KBase model GCF_001456065.2: Amino sugar and nucleotide sugar metabolism
Organism: Clostridium butyricum
13 reactions and 19 genes.
The model file names no subsystems; reactions are grouped by the subsystem or pathway that their identifiers have in BiGG, VMH, KEGG or MetaCyc, so a group may be only a fragment of its pathway.

reaction | equation | compartment | EC | gene rule | PMID
rxn01322_c0: N-Acetylneuraminate pyruvate-lyase (N-acetyl-D-mannosamine-forming) | Neu5Ac <-> Pyruvate + N-Acetyl-D-mannosamine | cytosol | 2.7.1.59, 4.1.3.3, 4.2.1.66 | ATN24_RS16080 | -
rxn01951_c0: ATP:N-acyl-D-mannosamine 6-phosphotransferase | ATP + N-Acetyl-D-mannosamine <-> ADP + H+ + N-Acetylmannosamine 6-phosphate | cytosol | 2.7.1.60 | ATN24_RS20135 and ATN24_RS16095 | -
rxn01506_c0: N-Acetyl-D-glucosamine 6-phosphate 2-epimerase | N-Acetyl-D-glucosamine 6-phosphate <-> N-Acetylmannosamine 6-phosphate | cytosol | 5.1.3.9 | ATN24_RS15395 and ATN24_RS16075 | -
rxn01484_c0: N-Acetyl-D-glucosamine-6-phosphate amidohydrolase | H2O + N-Acetyl-D-glucosamine 6-phosphate <-> Acetate + D-Glucosamine phosphate | cytosol | 3.5.1.25 | ATN24_RS03455 and ATN24_RS03090 | -
rxn00552_c0: D-glucosamine-6-phosphate aminohydrolase (ketol isomerizing) | H2O + D-Glucosamine phosphate -> NH3 + D-fructose-6-phosphate | cytosol | 3.5.99.6 | ATN24_RS19265 | -
rxn01485_c0: D-Glucosamine 1-phosphate 1,6-phosphomutase | D-Glucosamine1-phosphate <-> D-Glucosamine phosphate | cytosol | 5.4.2.10 | ATN24_RS02745 | -
rxn02285_c0: UDP-N-acetylmuramate:NADP+ oxidoreductase | NADP + UDP-MurNAc <-> NADPH + H+ + UDP-N-acetylglucosamine enolpyruvate | cytosol | 1.1.1.158, 1.3.1.98 | ATN24_RS00100 | -
rxn00461_c0: Phosphoenolpyruvate:UDP-N-acetyl-D-glucosamine 1-carboxyvinyl-transferase | UDP-N-acetylglucosamine + Phosphoenolpyruvate <-> Phosphate + UDP-N-acetylglucosamine enolpyruvate | cytosol | 2.5.1.7 | ATN24_RS01150 and ATN24_RS03835 | -
rxn03638_c0: Acetyl-CoA:D-glucosamine-1-phosphate N-acetyltransferase | Acetyl-CoA + D-Glucosamine1-phosphate -> CoA + H+ + N-Acetyl-D-glucosamine1-phosphate | cytosol | 2.3.1.157 | ATN24_RS01955 | -
rxn00293_c0: UTP:N-acetyl-alpha-D-glucosamine-1-phosphate uridylyltransferase | UTP + N-Acetyl-D-glucosamine1-phosphate <-> PPi + UDP-N-acetylglucosamine | cytosol | 2.7.7.23 | ATN24_RS01955 | -
rxn00292_c0: UDP-N-acetyl-D-glucosamine 2-epimerase | H2O + UDP-N-acetylglucosamine -> UDP + N-Acetyl-D-mannosamine | cytosol | 3.2.1.183, 5.1.3.14 | ATN24_RS16495 and ATN24_RS03770 | -
rxn00295_c0: UDP-N-acetyl-D-glucosamine 4-epimerase | UDP-N-acetylglucosamine <-> UDP-N-acetyl-D-galactosamine | cytosol | 5.1.3.2, 5.1.3.7 | ATN24_RS16300 and ATN24_RS04285 and ATN24_RS14770 and ATN24_RS02725 | -
rxn00297_c0: UDP-N-acetyl-D-glucosamine 2-epimerase | UDP-N-acetylglucosamine <-> UDP-N-acetyl-D-mannosamine | cytosol | 5.1.3.14 | ATN24_RS16495 and ATN24_RS03770 | -